Path2Models BMID000000141202: Galactose metabolism
Organism: Treponema pallidum subsp. pallidum DAL-1
7 reactions and 3 genes.
The model assigns no subsystems; reactions are grouped by the KEGG pathway of their KEGG reaction, so a group may be only a fragment of its pathway. Arrows are two-way because the pipeline did not curate directions.

reaction | equation | compartment | EC | gene rule | PMID
MNXR34277_i: alpha-D-Glucose 1-phosphate 1,6-phosphomutase | alpha-D-glucose 6-phosphate(2-) ⇌ alpha-D-glucose 1-phosphate(2-) | intracellular | 5.4.2.10, 5.4.2.2, 5.4.2.5, 5.4.2.6, 5.4.2.8 | TPADAL_0642 | -
MNXR14890_i: ATP:alpha-D-glucose 6-phosphotransferase | H(+) + alpha-D-glucose 6-phosphate(2-) + ADP ⇌ ATP + alpha-D-glucose | intracellular | 2.7.1.1, 2.7.1.2 | TPADAL_0505 | -
MNXR14892_i: alpha-D-Glucose 6-phosphate phosphohydrolase | H2O + alpha-D-glucose 6-phosphate(2-) ⇌ phosphate + alpha-D-glucose | intracellular | 3.1.3.9 | TPADAL_0505 | -
MNXR4173_i: ATP:D-tagatose-6-phosphate 1-phosphotransferase | H(+) + D-tagatose 1,6-bisphosphate + ADP ⇌ ATP + D-tagatofuranose 6-phosphate(2-) | intracellular | 2.7.1.11, 2.7.1.144, 2.7.1.145, 2.7.1.56 | TPADAL_0108 | -
MNXR59463_i: CTP:D-Tagatose 6-phosphate 1-phosphotransferase | 2 H(+) + D-tagatose 1,6-bisphosphate + CDP ⇌ CTP(3-) + D-tagatofuranose 6-phosphate(2-) | intracellular | 2.7.1.11 | TPADAL_0108 | -
MNXR59464_i: UTP:D-Tagatose 6-phosphate 1-phosphotransferase | 2 H(+) + D-tagatose 1,6-bisphosphate + UDP ⇌ UTP (3-) + D-tagatofuranose 6-phosphate(2-) | intracellular | 2.7.1.11 | TPADAL_0108 | -
MNXR59465_i: ITP:D-Tagatose 6-phosphate 1-phosphotransferase | 2 H(+) + D-tagatose 1,6-bisphosphate + IDP ⇌ ITP(3-) + D-tagatofuranose 6-phosphate(2-) | intracellular | 2.7.1.11 | TPADAL_0108 | -

Genes: TPADAL_0642, TPADAL_0505, TPADAL_0108